Pathway: Pentose and glucuronate interconversions - Achromobacter sp. PD1
KEGG pathway acpd00040
Organism: Achromobacter sp. PD1 (Prokaryotes > Bacteria > Betaproteobacteria > Achromobacter)
Derived from the reference map by orthology, which does not show that the pathway is active here.
Only part of this genome's gene assignments is listed here.
Class: Metabolism > Carbohydrate metabolism

[Reactions]
* D-Glucose 1-phosphate => UDP-glucose. UTP + D-Glucose 1-phosphate <=> Diphosphate + UDP-glucose (R00289, EC 2.7.7.9). Catalysed by UTP--glucose-1-phosphate uridylyltransferase: galU (ACM1PE_01345).
